Glutamate metabolism in an organism or community that the file does not name
Subsystem of iGC535_HCO3High (cristalzucsd/Nitrosomonaseuropaea), a genome-scale metabolic model of an organism or community that the file does not name. It holds 3 reactions and 3 genes.
The model file names no subsystems; reactions are grouped by the subsystem or pathway that their identifiers have in BiGG, VMH, KEGG or MetaCyc, so a group may be only a fragment of its pathway.

1. Glutamine synthetase, EC 6.3.1.2
   ATP + L-Glutamate + Ammonium -> ADP + L-Glutamine + H+ + Phosphate  (cytosol)
   Genes: ALW85_RS02665

2. Glutamate synthase (NADPH), EC 1.4.1.13
   2-Oxoglutarate + L-Glutamine + H+ + NADPH -> 2 L-Glutamate + NADP+  (cytosol)
   Genes: ALW85_RS04490

3. Glutamate dehydrogenase (NADP), EC 1.4.1.13, 1.4.1.3, 1.4.1.4
   L-Glutamate + H2O + NADP+ <-> 2-Oxoglutarate + H+ + NADPH + Ammonium  (cytosol)
   Genes: ALW85_RS04490 or ALW85_RS08435